One subsystem of iCN718 strain model 470.3774, a genome-scale metabolic model of Acinetobacter baumannii strain 470.3774: 11 reactions and 10 genes.

1. Acetolactate synthase, EC 2.2.1.6
   H+ + 2 Pyruvate => (S)-2-Acetolactate + CO2  (cytosol)
   Genes: ABAYE2836 or (ABAYE3239 and ABAYE3240)

2. 3-methyl-2-oxobutanoate hydroxymethyltransferase, EC 2.1.2.11
   3-Methyl-2-oxobutanoate + H2O + 5,10-Methylenetetrahydrofolate => 2-Dehydropantoate + 5,6,7,8-Tetrahydrofolate  (cytosol)
   Genes: ABAYE3175

3. 2-dehydropantoate 2-reductase, EC 1.1.1.169
   2-Dehydropantoate + H+ + NADPH => NADP+ + (R)-Pantoate  (cytosol)
   Genes: ABAYE3238

4. Pantoate---beta-alanine ligase, EC 6.3.2.1
   Beta-Alanine + ATP C10H12N5O13P3 + (R)-Pantoate => AMP C10H12N5O7P + 2 H+ + (R)-Pantothenate + Diphosphate  (cytosol)
   Genes: ABAYE3174

5. Pantothenate kinase, EC 2.7.1.33
   ATP C10H12N5O13P3 + (R)-Pantothenate => D-4'-Phosphopantothenate + ADP C10H12N5O10P2 + H+  (cytosol)
   Genes: ABAYE3016

6. Phosphopantothenate-cysteine ligase, EC 6.3.2.5
   D-4'-Phosphopantothenate + CTP C9H12N3O14P3 + L-Cysteine => N-((R)-4-Phosphopantothenoyl)-L-cysteine + CMP C9H12N3O8P + H+ + Diphosphate  (cytosol)
   Genes: ABAYE0524

7. Phosphopantothenoylcysteine decarboxylase, EC 4.1.1.36
   N-((R)-4-Phosphopantothenoyl)-L-cysteine + H+ => CO2 + Pantetheine 4'-phosphate  (cytosol)
   Genes: ABAYE0524

8. Pantetheine-phosphate adenylyltransferase, EC 2.7.7.3
   ATP C10H12N5O13P3 + H+ + Pantetheine 4'-phosphate => Dephospho-CoA + Diphosphate  (cytosol)
   Genes: ABAYE2969

9. Dephospho-CoA kinase, EC 2.7.1.24
   ATP C10H12N5O13P3 + Dephospho-CoA => ADP C10H12N5O10P2 + CoA + H+  (cytosol)
   Genes: ABAYE3447

10. ATP:pantothenoyl-L-cysteine 4'-phosphotransferase, EC 2.7.1.33
   ATP C10H12N5O13P3 + N-Pantothenoylcysteine => N-((R)-4-Phosphopantothenoyl)-L-cysteine + ADP C10H12N5O10P2 + H+  (cytosol)
   Genes: ABAYE3016

11. ATP:pantetheine 4'-phosphotransferase, EC 2.7.1.33, 2.7.1.34
   ATP C10H12N5O13P3 + Pantetheine => ADP C10H12N5O10P2 + H+ + Pantetheine 4'-phosphate  (cytosol)
   Genes: ABAYE3016

Subsystem: Pantothenate and CoA biosynthesis